One subsystem of 2702.108 (emmamglass/Gardnerella_Pangenome), a genome-scale metabolic model of Gardnerella vaginalis: 3 reactions and 3 genes.
The model file names no subsystems; reactions are grouped by the subsystem or pathway that their identifiers have in BiGG, VMH, KEGG or MetaCyc, so a group may be only a fragment of its pathway.
Identifiers like gva:HMPREF0424_0819 are KEGG genes, often of other species, which seem to stand in for this genome's matching genes.

reaction | equation | compartment | EC | gene rule | PMID
Valine--Pyruvate Aminotransferase | L-Valine + Pyruvate ⇌ 3-Methyl-2-oxobutanoate + L-Alanine | cytosol | 2.6.1.66 | gva:HMPREF0424_0819 or gva:HMPREF0424_1311 | -
Acetolactate Synthase | Pyruvate + H+ + 2-Oxobutyrate ⇌ CO2 + 2-Aceto-2-hydroxybutanoate | cytosol | 2.2.1.6 | gva:HMPREF0424_1043 | -
(S)-2-acetolactate pyruvate-lyase (carboxylating) | 2 Pyruvate + H+ → CO2 + (2S)-2-hydroxy-2-methyl-3-oxobutanoate | cytosol | 2.2.1.6, 4.1.3.18 | gva:HMPREF0424_1043 | -

Subsystem: Valine, leucine and isoleucine biosynthesis